SRR22360842_bin.8 (ParkinsonLab/Chicken_microbiome): androstenedione degradation
Organism: an organism or community that the file does not name
19 reactions and 3 genes.

reaction | equation | compartment | EC | gene rule | PMID
rxn00598_c0: Succinyl-CoA:acetyl-CoA C-acyltransferase | CoA + 3-Oxoadipyl-CoA → Acetyl-CoA + Succinyl-CoA | cytosol | 2.3.1.9, 2.3.1.16 | k141_32401_769_1869 or k141_6419_215_1408 | -
rxn00676_c0: acetyl-CoA:propanoyl-CoA 2-C-acetyltransferase | Acetyl-CoA + Propionyl-CoA ⇌ CoA + 2-Methylacetoacetyl-CoA | cytosol | 2.3.1.9, 2.3.1.16 | k141_32401_766_1869 or k141_6419_215_1408 | -
rxn00874_c0: butanoyl-CoA:acetyl-CoA C-butanoyltransferase | Acetyl-CoA + Butyryl-CoA ⇌ CoA + 3-Oxohexanoyl-CoA | cytosol | 2.3.1.9, 2.3.1.16 | k141_32401_766_1869 or k141_6419_215_1408 | -
rxn02680_c0: Octanoyl-CoA:acetyl-CoA C-acyltransferase | Acetyl-CoA + Octanoyl-CoA ⇌ CoA + 3-Oxodecanoyl-CoA | cytosol | 2.3.1.9, 2.3.1.16 | k141_32401_766_1869 or k141_6419_215_1408 | -
rxn02804_c0: myristoyl-CoA:acetylCoA C-myristoyltransferase | Acetyl-CoA + Myristoyl-CoA ⇌ CoA + 3-Oxopalmitoyl-CoA | cytosol | 2.3.1.9, 2.3.1.16 | k141_32401_766_1869 or k141_6419_215_1408 | -
rxn03243_c0: Decanoyl-CoA:acetyl-CoA C-acyltransferase | Acetyl-CoA + Decanoyl-CoA ⇌ CoA + 3-Oxododecanoyl-CoA | cytosol | 2.3.1.9, 2.3.1.16 | k141_32401_766_1869 or k141_6419_215_1408 | -
rxn03248_c0: Hexanoyl-CoA:acetyl-CoA C-acyltransferase | Acetyl-CoA + Hexanoyl-CoA ⇌ CoA + 3-Oxooctanoyl-CoA | cytosol | 2.3.1.9, 2.3.1.16 | k141_32401_766_1869 or k141_6419_215_1408 | -
rxn03796_c0: rxn03796 | CoA + Benzoyl acetyl-CoA ⇌ H+ + Acetyl-CoA + Benzoyl-CoA | cytosol | 2.3.1.9, 2.3.1.16 | k141_32401_766_1869 or k141_6419_215_1408 | -
rxn05831_c0: Acyl-CoA:acetyl-CoA C-acyltransferase | Acetyl-CoA + Acyl-CoA ⇌ CoA + 3-Oxoacyl-CoA | cytosol | 2.3.1.9, 2.3.1.16 | k141_32401_766_1869 or k141_6419_215_1408 | -
rxn06510_c0: Lauroyl-CoA:acetyl-CoA C-acyltransferase | Acetyl-CoA + Lauroyl-CoA ⇌ CoA + 3-Oxotetradecanoyl-CoA | cytosol | 2.3.1.9, 2.3.1.16 | k141_32401_766_1869 or k141_6419_215_1408 | -
rxn07681_c0: rxn07681 | Acetyl-CoA + OPC6-CoA ⇌ CoA + 3-Oxo-OPC8-CoA | cytosol | 2.3.1.9, 2.3.1.16 | k141_32401_766_1869 or k141_6419_215_1408 | -
rxn07685_c0: rxn07685 | Acetyl-CoA + OPC4-CoA ⇌ CoA + 3-Oxo-OPC6-CoA | cytosol | 2.3.1.9, 2.3.1.16 | k141_32401_766_1869 or k141_6419_215_1408 | -
rxn07689_c0: rxn07689 | Acetyl-CoA + (+)-7-Isojasmonic acid CoA ⇌ CoA + 3-Oxo-OPC4-CoA | cytosol | 2.3.1.9, 2.3.1.16 | k141_32401_766_1869 or k141_6419_215_1408 | -
rxn07727_c0: rxn07727 | Acetyl-CoA + (4Z,7Z,10Z,13Z,16Z,19Z)-Docosahexaenoyl-CoA ⇌ CoA + (6Z,9Z,12Z,15Z,18Z,21Z)-3-Oxotetracosahexa-6,9,12,15,18,21-enoyl-CoA | cytosol | 2.3.1.9, 2.3.1.16 | k141_32401_766_1869 or k141_6419_215_1408 | -
rxn07743_c0: rxn07743 | Acetyl-CoA + (4Z,7Z,10Z,13Z,16Z)-Docosapentaenoyl-CoA ⇌ CoA + (6Z,9Z,12Z,15Z,18Z)-3-Oxotetracosapenta-6,9,12,15,18-enoyl-CoA | cytosol | 2.3.1.9, 2.3.1.16 | k141_32401_766_1869 or k141_6419_215_1408 | -
rxn07880_c0: 7-methyl-3-oxo-6-octenoyl-CoA:acetyl-CoA C-acyltransferase | CoA + 7-Methyl-3-oxo-6-octenoyl-CoA ⇌ Acetyl-CoA + 5-Methylhex-4-enoyl-CoA | cytosol | 2.3.1.9, 2.3.1.16 | k141_32401_766_1869 or k141_6419_215_1408 | -
rxn07884_c0: 3-methylcrotonyl-CoA:acetyl-CoA C-acyltransferase | CoA + 5-Methyl-3-oxo-4-hexenoyl-CoA ⇌ H+ + Acetyl-CoA + Dimethylacryloyl-CoA | cytosol | 2.3.1.9, 2.3.1.16 | k141_32401_766_1869 or k141_6419_215_1408 | -
rxn03288_c0: acetyl-CoA C-acyltransferase, putative / 3-ketoacyl-CoA thiolase, putative | CoA + 3alpha,7alpha-Dihydroxy-5beta-24-oxocholestanoyl-CoA → Propionyl-CoA + Chenodeoxyglycocholoyl-CoA | cytosol | 2.3.1.9, 2.3.1.16 | k141_32401_766_1869 or k141_6419_215_1408 | -
rxn08767_c0: 3-ketoacyl-CoA thiolase | CoA + 3-Oxostearoyl-CoA → H+ + Acetyl-CoA + Palmitoyl-CoA | cytosol | 2.3.1.9, 2.3.1.16 | k141_32401_766_1869 or k141_6419_215_1408 | -